1095769.4 (emmamglass/ProbioticsAndWomensHealth): Riboflavin metabolism
Organism: Noviherbaspirillum massiliense JC206
11 reactions and 11 genes.
The model file names no subsystems; reactions are grouped by the subsystem or pathway that their identifiers have in BiGG, VMH, KEGG or MetaCyc, so a group may be only a fragment of its pathway.
The model names genes by KEGG entries, such as nok:FAY22_04450. These are probably homologs, not this organism's own genes.

reaction | equation | compartment | EC | gene rule | PMID
rxn33143_c: 5-Amino-6-(5-Phosphoribitylamino)Uracil:Nadp+ 1'-Oxidoreductase | 5-Amino-6--5-phosphoribitylaminouracil + NADP <-> NADPH + H+ + 5-Amino-6--5-phosphoribosylaminouracil | cytosol | 1.1.1.193 | nok:FAY22_04450 | -
rxn31834_c: 5-amino-6-(5-phosphoribitylamino)uracil phosphatase | H2O + 5-Amino-6--5-phosphoribitylaminouracil -> Phosphate + 4--1-D-Ribitylamino-5-aminouracil | cytosol | 3.1.3.-, 3.1.3.104 | nok:FAY22_13060 or erm:EYR00_04730 | -
rxn32021_c: 5-amino-6-(D-ribitylamino)uracil butanedionetransferase | 4--1-D-Ribitylamino-5-aminouracil + 3-4-dihydroxy-2-butanone4-phosphate -> 6-7-Dimethyl-8--1-D-ribityllumazine + 2 H2O + Phosphate + H+ | cytosol | 2.5.1.78 | nok:FAY22_04465 | -
rxn32591_c: 6,7-Dimethyl-8-(1-D-ribityl)lumazine:6,7-dimethyl-8-(1-D-ribityl) | H+ + 2 6-7-Dimethyl-8--1-D-ribityllumazine -> Riboflavin + 4--1-D-Ribitylamino-5-aminouracil | cytosol | 2.5.1.9 | nok:FAY22_04455 | -
rxn32424_c: ATP:riboflavin 5'-phosphotransferase | Riboflavin + ATP <-> FMN + ADP | cytosol | 2.7.1.26 | sbr:SY1_23010 or nok:FAY22_11355 | -
rxn33129_c: ATP:FMN adenylyltransferase | ATP + FMN -> PPi + FAD | cytosol | 2.7.7.2 | sbr:SY1_23010 or nok:FAY22_11355 | -
rxn38689_c: Fmn Hydrolase | H2O + FMN -> Phosphate + H+ + Riboflavin | cytosol | 3.1.3.-, 3.1.3.102, 3.1.3.2 | nok:FAY22_13060 or erm:EYR00_04730 or hym:N008_09000 | -
rxn32287_c: GTP 7,8-8,9-dihydrolase (diphosphate-forming) | 3 H2O + GTP -> PPi + Formate + 3 H+ + 2,5-Diamino-6-(5'-phosphoribosylamino)-4-pyrimidineone | cytosol | 3.5.4.25 | arn:CGK93_10245 or nok:FAY22_04460 or cpra:CPter91_2855 | -
rxn32932_c: 2,5-Diamino-6-hydroxy-4-(5-phosphoribosylamino)-pyrimidine 2-aminohydrolase | 2,5-Diamino-6-(5'-phosphoribosylamino)-4-pyrimidineone + H2O + H+ -> 5-Amino-6--5-phosphoribosylaminouracil + NH3 | cytosol | 3.5.4.26 | nok:FAY22_04450 | -
rxn32814_c: 3,4-Dihydroxy-2-butanone 4-phosphate synthase | D-Ribulose5-phosphate -> Formate + H+ + 3-4-dihydroxy-2-butanone4-phosphate | cytosol | 4.1.99.12 | nok:FAY22_04460 | -
rxn01699_c: Hydroquinone:oxygen oxidoreductase | O2 + 2 Quinol -> 2 Chinone + 2 H2O | cytosol | 1.14.18.1 | - | -